AGORA2 Escherichia coli MP021552 7: Starch and sucrose metabolism
Organism: Escherichia coli MP021552 7
26 reactions and 30 genes.

reaction | equation | compartment | EC | gene rule | PMID
BGLA: 1,4-beta-D-Glucan glucohydrolase | cellobiose + Water → 2 D-glucose | cytosol | 3.2.1.21 | WP_001374179.1 | -
MADGBG: beta-glucosidase (methyl-alpha-D-glucoside) | Water + alpha-Methyl-D-glucoside ⇌ D-glucose + methanol | cytosol | 3.2.1.21 | WP_001374179.1 | -
MBDGBG: beta-glucosidase | Water + beta-Methylglucoside ⇌ D-glucose + methanol | cytosol | 3.2.1.21 | WP_001374179.1 | -
MLTP4: Maltose phosphorylase | Maltose + hydrogenphosphate ⇌ beta D-Glucose 1-phosphate + D-glucose | cytosol | 2.4.1.8 | ECMP0215527_RS11320 and ECMP0215527_RS11320 | -
TREGLUDR2: alpha,alpha-Trehalose:orthophosphate beta-D-glucosyltransferase | hydrogenphosphate + Trehalose ⇌ beta D-Glucose 1-phosphate + D-glucose | cytosol | 2.4.1.64 | ECMP0215527_RS11320 and ECMP0215527_RS11320 | -
S1FBFRCTSLT: Sucrose:sucrose 1F-beta-D-fructosyltransferase | 2 Sucrose ⇌ 1F-beta-D-Fructosylsucrose + D-glucose | cytosol | - | WP_001297200.1 or ECMP0215527_RS08565 | -
GLCS1: glycogen synthase (ADPGlc) | ADP alpha-D-glucoside(2-) → ADP + Glycogen + proton | cytosol | 2.4.1.21 | ECMP0215527_RS22560 | -
GLCP: glycogen phosphorylase | Glycogen + hydrogenphosphate → D-Glucose 1-phosphate | cytosol | - | (WP_000081909.1 or ECMP0215527_RS22480) or (WP_001679715.1 or ECMP0215527_RS22555) | -
G16BPSi: 3 phospho D glyceroyl phosphate alpha D glucose 1 phosphate 6 phosphotransferase | 3-Phospho-D-glyceroyl phosphate + D-Glucose 1-phosphate → 3-Phospho-D-glycerate + Alpha-D-Glucose 1,6-bisphosphate | cytosol | - | ECMP0215527_RS25280 | -
G1PPTi: D Glucose 1 phosphate D glucose 1 phosphate 6 phosphotransferase irreversible | 2 D-Glucose 1-phosphate + proton → Alpha-D-Glucose 1,6-bisphosphate + D-glucose | cytosol | - | WP_001296796.1 | -
MLTP1: Maltodextrin phosphorylase (maltopentaose) | maltopentaose + hydrogenphosphate ⇌ D-Glucose 1-phosphate + Maltotetraose | cytosol | 2.4.1.1 | ECMP0215527_RS22480 or WP_000081909.1 | -
MLTP2: Maltodextrin phosphorylase (maltohexaose) | Maltohexaose + hydrogenphosphate ⇌ D-Glucose 1-phosphate + maltopentaose | cytosol | 2.4.1.1 | WP_000081909.1 or ECMP0215527_RS22480 | -
MLTP3: Maltodextrin phosphorylase (maltoheptaose) | maltoheptaose + hydrogenphosphate ⇌ D-Glucose 1-phosphate + Maltohexaose | cytosol | 2.4.1.1 | WP_000081909.1 or ECMP0215527_RS22480 | -
AMALT4: Amylomaltase (maltohexaose) | Maltose + Maltohexaose → D-glucose + maltoheptaose | cytosol | 2.4.1.25 | ECMP0215527_RS22475 | -
AMALT3: Amylomaltase (maltopentaose) | Maltose + maltopentaose → D-glucose + Maltohexaose | cytosol | 2.4.1.25 | ECMP0215527_RS22475 | -
AMALT2: Amylomaltase (maltotetraose) | Maltose + Maltotetraose → D-glucose + maltopentaose | cytosol | 2.4.1.25 | ECMP0215527_RS22475 | -
MALT6PH: maltose-6-phosphate hydrolase | Water + Maltose 6-phosphate → D-Glucose 6-phosphate + D-glucose | cytosol | 3.2.1.122 | - | -
TRE6PS: alpha,alpha-trehalose-phosphate synthase (UDP-forming) | D-Glucose 6-phosphate + UDPglucose → proton + alpha,alpha-Trehalose 6-phosphate + UDP | cytosol | 2.4.1.15 | ECMP0215527_RS14215 | -
TRE6PH: trehalose-6-phosphate hydrolase | Water + alpha,alpha-Trehalose 6-phosphate → D-Glucose 6-phosphate + D-glucose | cytosol | 3.2.1.93 | ECMP0215527_RS27170 | -
TRE6PP: trehalose-phosphatase | Water + alpha,alpha-Trehalose 6-phosphate → hydrogenphosphate + Trehalose | cytosol | 3.1.3.12 | ECMP0215527_RS14220 | -
MTI: maltose trehalose isomerase | Trehalose ⇌ Maltose | cytosol | 5.4.99.16 | ECMP0215527_RS19545 or WP_001679473.1 | -
AMALT1: Amylomaltase (maltotriose) | Maltose + maltotriose → D-glucose + Maltotetraose | cytosol | 2.4.1.25 | ECMP0215527_RS22475 | -
MALT: Alpha-Glucosidase | Water + Maltose → 2 D-glucose | cytosol | 3.2.1.20 | (WP_001679583.1 or WP_000380826.1) or ECMP0215527_RS05330 or ECMP0215527_RS06865 | -
MALTATr: maltose O-acetyltransferase | Acetyl-CoA + Maltose ⇌ Acetyl-maltose + Coenzyme A | cytosol | 2.3.1.79 | WP_000102568.1 or ECMP0215527_RS05615 | -
TREH: Alpha, Alpha-Trehalase | Water + Trehalose → 2 D-glucose | cytosol | 3.2.1.28 | (WP_000841709.1 or ECMP0215527_RS10590 or WP_000934218.1) or ECMP0215527_RS23155 or (ECMP0215527_RS12715 or WP_000945912.1) | -
UDPGP: UDPglucose Pyrophosphohydrolase | Water + UDPglucose → D-Glucose 1-phosphate + 2 proton + UMP | cytosol | 3.6.1.45, 3.6.1.8, 3.6.1.9 | ECMP0215527_RS05725 | -